Heme synthesis in Bacillus cereus BAG1X1 1
Subsystem of AGORA2 Bacillus cereus BAG1X1 1, a genome-scale metabolic model of Bacillus cereus BAG1X1 1, version 2.01. It holds 10 reactions and 16 genes.

1. glutamate-1-semialdehyde aminotransferase, EC 5.4.3.8
   L-Glutamate 1-semialdehyde <=> 5-Amino-4-oxopentanoate  (cytosol)
   Genes: ICC_RS28545 or ICC_RS05360

2. Porphobilinogen Synthase, EC 4.2.1.24
   2 5-Amino-4-oxopentanoate => 2 H2O + H+ + Porphobilinogen  (cytosol)
   Genes: ICC_RS05355

3. Hydroxymethylbilane Synthase, EC 2.5.1.61, 4.3.1.8
   H2O + 4 Porphobilinogen => Hydroxymethylbilane + 4 Ammonium  (cytosol)
   Genes: ICC_RS05345

4. Uroporphyrinogen-Iii Synthase, EC 4.2.1.75
   Hydroxymethylbilane => H2O + Uroporphyrinogen III  (cytosol)
   Genes: (ICC_RS05350 or WP_016080169.1 or ICC_RS17075) or (ICC_RS16035 or WP_000598139.1)

5. Uroporphyrinogen Decarboxylase (Uroporphyrinogen Iii), EC 4.1.1.37
   4 H+ + Uroporphyrinogen III => 4 CO2 + Coproporphyrinogen III  (cytosol)
   Genes: ICC_RS22145

6. Coproporphyrinogen Oxidase (O2 Required), EC 1.3.3.3
   Coproporphyrinogen III + 2 H+ + O2 => 2 CO2 + 2 H2O + Protoporphyrinogen IX  (cytosol)
   Genes: ICC_RS06070

7. protoporphyrin hydrolase, EC 1.3.3.4
   3 O2 + 2 Protoporphyrinogen IX => 6 H2O + 2 Protoporphyrin  (cytosol)
   Genes: ICC_RS22135 or ICC_RS15720

8. Ferrochelatase, Cytosol
   Fe2+ + Protoporphyrin => 2 H+ + Protoheme  (cytosol)
   Genes: ICC_RS22140 or ICC_RS21670

9. Heme O synthase, EC 2.5.1.-
   Farnesyl diphosphate + H2O + Protoheme => Heme O + Diphosphate  (cytosol)
   Genes: ICC_RS07965

10. uroporphyrinogen decarboxylase (uroporphyrinogen I), EC 4.1.1.37
   UroporphyrinogenI + 4 H+ => 4 CO2 + Coproporphyrinogen I  (cytosol)
   Genes: ICC_RS22145